Pathway: Biosynthesis of secondary metabolites - Crateriforma conspicua (part 1 of 2)
KEGG pathway ccop01110
Organism: Crateriforma conspicua (Prokaryotes > Bacteria > Planctomycetota > Crateriforma)
Genes are placed on KEGG's reference pathway by orthology. The organism may not use every step.
Class: Pathway map

## Valine/isoleucine biosynthesis, pyruvate => valine / 2-oxobutanoate => isoleucine (module M00019, complete in this genome)
1) Pyruvate <=> (S)-2-Acetolactate. (S)-2-Acetolactate + CO2 <=> 2 Pyruvate (R00226, EC 2.2.1.6). Catalysed by acetolactate synthase I/II/III large subunit: ilvG (Mal65_18250); acetolactate synthase I/III small subunit: ilvH (Mal65_33630).
2) (S)-2-Acetolactate <=> 3-Hydroxy-3-methyl-2-oxobutanoic acid (R05071, EC 1.1.1.86). Catalysed by ketol-acid reductoisomerase: ilvC (Mal65_33620).
3) 3-Hydroxy-3-methyl-2-oxobutanoic acid <=> (R)-2,3-Dihydroxy-3-methylbutanoate. (R)-2,3-Dihydroxy-3-methylbutanoate + NADP+ <=> 3-Hydroxy-3-methyl-2-oxobutanoic acid + NADPH + H+ (R04440, EC 1.1.1.86). Catalysed by ketol-acid reductoisomerase: ilvC.
  Alternative to steps 2-3: (S)-2-Acetolactate => (R)-2,3-Dihydroxy-3-methylbutanoate. (R)-2,3-Dihydroxy-3-methylbutanoate + NADP+ <=> (S)-2-Acetolactate + NADPH + H+ (R04439, EC 1.1.1.86). Catalysed by ketol-acid reductoisomerase: ilvC.
4) (R)-2,3-Dihydroxy-3-methylbutanoate <=> 3-Methyl-2-oxobutanoic acid. (R)-2,3-Dihydroxy-3-methylbutanoate <=> 3-Methyl-2-oxobutanoic acid + H2O (R04441, EC 4.2.1.9). Catalysed by dihydroxy-acid dehydratase: ilvD (Mal65_41870).
5) 3-Methyl-2-oxobutanoic acid <=> L-Valine. L-Valine + 2-Oxoglutarate <=> 3-Methyl-2-oxobutanoic acid + L-Glutamate (R01214, EC 2.6.1.42). Catalysed by branched-chain amino acid aminotransferase: dat (Mal65_20250), ilvE (Mal65_30410).
6) New starting compound: 2-Oxobutanoate <=> (S)-2-Aceto-2-hydroxybutanoate. Pyruvate + 2-Oxobutanoate <=> (S)-2-Aceto-2-hydroxybutanoate + CO2 (R08648, EC 2.2.1.6). Catalysed by acetolactate synthase I/II/III large subunit: ilvG; acetolactate synthase I/III small subunit: ilvH.
7) (S)-2-Aceto-2-hydroxybutanoate <=> (R)-3-Hydroxy-3-methyl-2-oxopentanoate (R05069, EC 1.1.1.86). Catalysed by ketol-acid reductoisomerase: ilvC.
8) (R)-3-Hydroxy-3-methyl-2-oxopentanoate <=> (R)-2,3-Dihydroxy-3-methylpentanoate. (R)-2,3-Dihydroxy-3-methylpentanoate + NADP+ <=> (R)-3-Hydroxy-3-methyl-2-oxopentanoate + NADPH + H+ (R05068, EC 1.1.1.86). Catalysed by ketol-acid reductoisomerase: ilvC.
9) (R)-2,3-Dihydroxy-3-methylpentanoate <=> (S)-3-Methyl-2-oxopentanoic acid. (R)-2,3-Dihydroxy-3-methylpentanoate <=> (S)-3-Methyl-2-oxopentanoic acid + H2O (R05070, EC 4.2.1.9). Catalysed by dihydroxy-acid dehydratase: ilvD.
10) (S)-3-Methyl-2-oxopentanoic acid <=> L-Isoleucine. L-Isoleucine + 2-Oxoglutarate <=> (S)-3-Methyl-2-oxopentanoic acid + L-Glutamate (R02199, EC 2.6.1.42). Catalysed by branched-chain amino acid aminotransferase: dat, ilvE.

## Histidine biosynthesis, PRPP => histidine (module M00026, complete in this genome)
1) 5-Phospho-alpha-D-ribose 1-diphosphate <=> 1-(5-Phospho-D-ribosyl)-ATP. 1-(5-Phospho-D-ribosyl)-ATP + Diphosphate <=> ATP + 5-Phospho-alpha-D-ribose 1-diphosphate (R01071, EC 2.4.2.17). Catalysed by ATP phosphoribosyltransferase: hisG (Mal65_10530).
2) 1-(5-Phospho-D-ribosyl)-ATP <=> Phosphoribosyl-AMP. 1-(5-Phospho-D-ribosyl)-ATP + H2O <=> Phosphoribosyl-AMP + Diphosphate (R04035, EC 3.6.1.31). Catalysed by phosphoribosyl-ATP pyrophosphohydrolase: hisE (Mal65_10540).
3) Phosphoribosyl-AMP <=> 5-(5-Phospho-D-ribosylaminoformimino)-1-(5-phosphoribosyl)-imidazole-4-carboxamide. Phosphoribosyl-AMP + H2O <=> 5-(5-Phospho-D-ribosylaminoformimino)-1-(5-phosphoribosyl)-imidazole-4-carboxamide (R04037, EC 3.5.4.19). Catalysed by phosphoribosyl-AMP cyclohydrolase: Mal65_00340.
4) 5-(5-Phospho-D-ribosylaminoformimino)-1-(5-phosphoribosyl)-imidazole-4-carboxamide <=> N-(5'-Phospho-D-1'-ribulosylformimino)-5-amino-1-(5''-phospho-D-ribosyl)-4-imidazolecarboxamide (R04640, EC 5.3.1.16). Catalysed by phosphoribosylformimino-5-aminoimidazole carboxamide ribotide isomerase: Mal65_33310, hisA (Mal65_52920).
5) N-(5'-Phospho-D-1'-ribulosylformimino)-5-amino-1-(5''-phospho-D-ribosyl)-4-imidazolecarboxamide <=> D-erythro-1-(Imidazol-4-yl)glycerol 3-phosphate. N-(5'-Phospho-D-1'-ribulosylformimino)-5-amino-1-(5''-phospho-D-ribosyl)-4-imidazolecarboxamide + L-Glutamine <=> D-erythro-1-(Imidazol-4-yl)glycerol 3-phosphate + 1-(5'-Phosphoribosyl)-5-amino-4-imidazolecarboxamide + L-Glutamate (R04558, EC 4.3.2.10). Catalysed by imidazole glycerol-phosphate synthase subunit HisF: hisF (Mal65_00750); imidazole glycerol-phosphate synthase subunit HisH: hisH1 (Mal65_06360).
6) D-erythro-1-(Imidazol-4-yl)glycerol 3-phosphate <=> 3-(Imidazol-4-yl)-2-oxopropyl phosphate. D-erythro-1-(Imidazol-4-yl)glycerol 3-phosphate <=> 3-(Imidazol-4-yl)-2-oxopropyl phosphate + H2O (R03457, EC 4.2.1.19). Catalysed by imidazoleglycerol-phosphate dehydratase: hisB (Mal65_46700).
7) 3-(Imidazol-4-yl)-2-oxopropyl phosphate <=> L-Histidinol phosphate. L-Histidinol phosphate + 2-Oxoglutarate <=> 3-(Imidazol-4-yl)-2-oxopropyl phosphate + L-Glutamate (R03243, EC 2.6.1.9). Catalysed by histidinol-phosphate aminotransferase: hisC (Mal65_46690).
8) L-Histidinol phosphate <=> L-Histidinol. L-Histidinol phosphate + H2O <=> L-Histidinol + Orthophosphate (R03013, EC 3.1.3.15). Catalysed by histidinol-phosphatase (PHP family): hisK (Mal65_39430); histidinol-phosphatase: hisN (Mal65_48360).
9) L-Histidinol <=> L-Histidinal. L-Histidinol + NAD+ <=> L-Histidinal + NADH + H+ (R03012, EC 1.1.1.23). Catalysed by histidinol dehydrogenase: hisD (Mal65_46680).
10) L-Histidinal <=> L-Histidine. L-Histidinal + H2O + NAD+ <=> L-Histidine + NADH + H+ (R01163, EC 1.1.1.23). Catalysed by histidinol dehydrogenase: hisD.

## Lysine biosynthesis, DAP aminotransferase pathway, aspartate => lysine (module M00527, complete in this genome)
1) L-Aspartate <=> 4-Phospho-L-aspartate. ATP + L-Aspartate <=> ADP + 4-Phospho-L-aspartate (R00480, EC 2.7.2.4). Catalysed by aspartate kinase: lysC (Mal65_23820).
2) 4-Phospho-L-aspartate <=> L-Aspartate 4-semialdehyde. L-Aspartate 4-semialdehyde + Orthophosphate + NADP+ <=> 4-Phospho-L-aspartate + NADPH + H+ (R02291, EC 1.2.1.11). Catalysed by aspartate-semialdehyde dehydrogenase: asd (Mal65_48760).
3) L-Aspartate 4-semialdehyde <=> (2S,4S)-4-Hydroxy-2,3,4,5-tetrahydrodipicolinate. L-Aspartate 4-semialdehyde + Pyruvate <=> (2S,4S)-4-Hydroxy-2,3,4,5-tetrahydrodipicolinate + H2O (R10147, EC 4.3.3.7). Catalysed by 4-hydroxy-tetrahydrodipicolinate synthase: dapA_2 (Mal65_28140), yagE (Mal65_43570), dapA_3 (Mal65_50860).
4) (2S,4S)-4-Hydroxy-2,3,4,5-tetrahydrodipicolinate <=> 2,3,4,5-Tetrahydrodipicolinate. 2,3,4,5-Tetrahydrodipicolinate + NAD+ + H2O <=> (2S,4S)-4-Hydroxy-2,3,4,5-tetrahydrodipicolinate + NADH + H+ (R04198, EC 1.17.1.8). Catalysed by 4-hydroxy-tetrahydrodipicolinate reductase: dapB (Mal65_49150). Alternatively: 2,3,4,5-Tetrahydrodipicolinate + NADP+ + H2O <=> (2S,4S)-4-Hydroxy-2,3,4,5-tetrahydrodipicolinate + NADPH + H+ (R04199, EC 1.17.1.8). Catalysed by 4-hydroxy-tetrahydrodipicolinate reductase: dapB.
5) 2,3,4,5-Tetrahydrodipicolinate <=> LL-2,6-Diaminoheptanedioate. LL-2,6-Diaminoheptanedioate + 2-Oxoglutarate <=> 2,3,4,5-Tetrahydrodipicolinate + L-Glutamate + H2O (R07613, EC 2.6.1.83). Catalysed by LL-diaminopimelate aminotransferase: dapL (Mal65_01180).
6) LL-2,6-Diaminoheptanedioate <=> meso-2,6-Diaminoheptanedioate (R02735, EC 5.1.1.7). Catalysed by diaminopimelate epimerase: dapF (Mal65_36870).
7) meso-2,6-Diaminoheptanedioate <=> L-Lysine. meso-2,6-Diaminoheptanedioate <=> L-Lysine + CO2 (R00451, EC 4.1.1.20). Catalysed by diaminopimelate decarboxylase: lysA_1 (Mal65_18470), lysA_2 (Mal65_19470).

## Shikimate pathway, phosphoenolpyruvate + erythrose-4P => chorismate (module M00022, complete in this genome)
1) Phosphoenolpyruvate + D-Erythrose 4-phosphate <=> 2-Dehydro-3-deoxy-D-arabino-heptonate 7-phosphate. Phosphoenolpyruvate + D-Erythrose 4-phosphate + H2O <=> 2-Dehydro-3-deoxy-D-arabino-heptonate 7-phosphate + Orthophosphate (R01826, EC 2.5.1.54). Catalysed by 3-deoxy-7-phosphoheptulonate synthase: aroF_1 (Mal65_44270), aroF_2 (Mal65_49280).
2) 2-Dehydro-3-deoxy-D-arabino-heptonate 7-phosphate <=> 3-Dehydroquinate. 2-Dehydro-3-deoxy-D-arabino-heptonate 7-phosphate <=> 3-Dehydroquinate + Orthophosphate (R03083, EC 4.2.3.4). Catalysed by 3-dehydroquinate synthase: aroB_1 (Mal65_30360), aroB_2 (Mal65_40040).
3) 3-Dehydroquinate <=> 3-Dehydroshikimate. 3-Dehydroquinate <=> 3-Dehydroshikimate + H2O (R03084, EC 4.2.1.10). Catalysed by 3-dehydroquinate dehydratase / shikimate dehydrogenase: aroE_2 (Mal65_28410).
4) 3-Dehydroshikimate <=> Shikimate. Shikimate + NADP+ <=> 3-Dehydroshikimate + NADPH + H+ (R02413, EC 1.1.1.25). Catalysed by shikimate dehydrogenase: aroE_1 (Mal65_06070); 3-dehydroquinate dehydratase / shikimate dehydrogenase: aroE_2.
5) Shikimate <=> Shikimate 3-phosphate. ATP + Shikimate <=> ADP + Shikimate 3-phosphate (R02412, EC 2.7.1.71). Catalysed by shikimate kinase: aroK (Mal65_06060).
6) Shikimate 3-phosphate <=> 5-O-(1-Carboxyvinyl)-3-phosphoshikimate. Phosphoenolpyruvate + Shikimate 3-phosphate <=> Orthophosphate + 5-O-(1-Carboxyvinyl)-3-phosphoshikimate (R03460, EC 2.5.1.19). Catalysed by 3-phosphoshikimate 1-carboxyvinyltransferase: aroA (Mal65_34650).
7) 5-O-(1-Carboxyvinyl)-3-phosphoshikimate <=> Chorismate. 5-O-(1-Carboxyvinyl)-3-phosphoshikimate <=> Chorismate + Orthophosphate (R01714, EC 4.2.3.5). Catalysed by chorismate synthase: aroC (Mal65_49900).

## Tryptophan biosynthesis, chorismate => tryptophan (module M00023, complete in this genome)
1) Chorismate <=> Anthranilate. Chorismate + Ammonia <=> Anthranilate + Pyruvate + H2O (R00985, EC 4.1.3.27). Catalysed by anthranilate synthase component I: trpE (Mal65_44650); anthranilate synthase component II: trpG (Mal65_33330), pabA (Mal65_44440). Alternatively: Chorismate + L-Glutamine <=> Anthranilate + Pyruvate + L-Glutamate (R00986, EC 4.1.3.27). Catalysed by anthranilate synthase component I: trpE; anthranilate synthase component II: trpG, pabA.
2) Anthranilate <=> N-(5-Phospho-D-ribosyl)anthranilate. N-(5-Phospho-D-ribosyl)anthranilate + Diphosphate <=> Anthranilate + 5-Phospho-alpha-D-ribose 1-diphosphate (R01073, EC 2.4.2.18). Catalysed by anthranilate phosphoribosyltransferase: trpD2 (Mal65_04750).
3) N-(5-Phospho-D-ribosyl)anthranilate <=> 1-(2-Carboxyphenylamino)-1-deoxy-D-ribulose 5-phosphate (R03509, EC 5.3.1.24). Catalysed by phosphoribosylanthranilate isomerase: trpF (Mal65_24660).
4) 1-(2-Carboxyphenylamino)-1-deoxy-D-ribulose 5-phosphate <=> Indoleglycerol phosphate. 1-(2-Carboxyphenylamino)-1-deoxy-D-ribulose 5-phosphate <=> Indoleglycerol phosphate + CO2 + H2O (R03508, EC 4.1.1.48). Catalysed by indole-3-glycerol phosphate synthase: trpC (Mal65_00720).
5) Indoleglycerol phosphate <=> L-Tryptophan. L-Serine + Indoleglycerol phosphate <=> L-Tryptophan + D-Glyceraldehyde 3-phosphate + H2O (R02722, EC 4.2.1.20). Catalysed by tryptophan synthase alpha chain: trpA (Mal65_41750); tryptophan synthase beta chain: trpB_2 (Mal65_46000); tryptophan synthase beta chain: trpB_1 (Mal65_35510).

## Lycopene biosynthesis, geranylgeranyl-PP => lycopene (module M00097, complete in this genome)
1) Geranylgeranyl diphosphate <=> Prephytoene diphosphate. 2 Geranylgeranyl diphosphate <=> Diphosphate + Prephytoene diphosphate (R02065, EC 2.5.1.32). Catalysed by 15-cis-phytoene synthase: crtB_1 (Mal65_46080).
2) Prephytoene diphosphate <=> 15-cis-Phytoene. Prephytoene diphosphate <=> Diphosphate + 15-cis-Phytoene (R04218, EC 2.5.1.32). Catalysed by 15-cis-phytoene synthase: crtB_1.
3) 15-cis-Phytoene <=> 15,9'-dicis-Phytofluene. Reaction R09653. No gene is listed for this step.
4) 15,9'-dicis-Phytofluene <=> 9,15,9'-tricis-zeta-Carotene. Reaction R09654. No gene is listed for this step.
5) 9,15,9'-tricis-zeta-Carotene <=> 9,9'-dicis-zeta-Carotene. Reaction R09655. No gene is listed for this step.
6) 9,9'-dicis-zeta-Carotene <=> 7,9,9'-tricis-Neurosporene. Reaction R09656. No gene is listed for this step.
7) 7,9,9'-tricis-Neurosporene <=> 7,9,7',9'-tetracis-Lycopene. Reaction R09658. No gene is listed for this step.
8) 7,9,7',9'-tetracis-Lycopene <=> Lycopene. Reaction R07512. No gene is listed for this step.
9) From the product of step 2: 15-cis-Phytoene <=> all-trans-Phytofluene. 15-cis-Phytoene + Acceptor <=> all-trans-Phytofluene + Reduced acceptor (R09692, EC 1.3.99.28, 1.3.99.29, 1.3.99.31). Catalysed by phytoene desaturase: carC (Mal65_36660).
10) all-trans-Phytofluene <=> all-trans-zeta-Carotene. all-trans-Phytofluene + Acceptor <=> all-trans-zeta-Carotene + Reduced acceptor (R04787, EC 1.3.99.28, 1.3.99.29, 1.3.99.31). Catalysed by phytoene desaturase: carC.
11) all-trans-zeta-Carotene <=> all-trans-Neurosporene. all-trans-zeta-Carotene + Reduced acceptor + Oxygen <=> all-trans-Neurosporene + 2 H2O + Acceptor (R04798, EC 1.3.99.26, 1.3.99.28, 1.3.99.31). Catalysed by phytoene desaturase: carC.
12) all-trans-Neurosporene <=> Lycopene. all-trans-Neurosporene + Reduced acceptor + Oxygen <=> Lycopene + Acceptor + 2 H2O (R04800, EC 1.3.99.26, 1.3.99.31). Catalysed by phytoene desaturase: carC.

## Pantothenate biosynthesis, valine/L-aspartate => pantothenate (module M00119, complete in this genome)
1) L-Valine <=> 3-Methyl-2-oxobutanoic acid. Reaction R01214 (dat, ilvE), as in step 5 of module M00019.
2) 3-Methyl-2-oxobutanoic acid <=> 2-Dehydropantoate. 5,10-Methylenetetrahydrofolate + 3-Methyl-2-oxobutanoic acid + H2O <=> Tetrahydrofolate + 2-Dehydropantoate (R01226, EC 2.1.2.11). Catalysed by 3-methyl-2-oxobutanoate hydroxymethyltransferase: panB (Mal65_08130).
3) 2-Dehydropantoate <=> (R)-Pantoate. (R)-Pantoate + NADP+ <=> 2-Dehydropantoate + NADPH + H+ (R02472, EC 1.1.1.169). Catalysed by 2-dehydropantoate 2-reductase: Mal65_39440.
4) New starting compound: L-Aspartate <=> beta-Alanine. L-Aspartate <=> beta-Alanine + CO2 (R00489, EC 4.1.1.11). Catalysed by aspartate 1-decarboxylase: panD (Mal65_03340).
5) (R)-Pantoate + beta-Alanine <=> Pantothenate. ATP + (R)-Pantoate + beta-Alanine <=> AMP + Diphosphate + Pantothenate (R02473, EC 6.3.2.1). Catalysed by pantoate--beta-alanine ligase: panC (Mal65_36260).

## Leucine biosynthesis, 2-oxoisovalerate => 2-oxoisocaproate (module M00432, complete in this genome)
1) 3-Methyl-2-oxobutanoic acid + Acetyl-CoA <=> alpha-Isopropylmalate. alpha-Isopropylmalate + CoA <=> Acetyl-CoA + 3-Methyl-2-oxobutanoic acid + H2O (R01213, EC 2.3.3.13). Catalysed by 2-isopropylmalate synthase: leuA_2 (Mal65_29960), leuA_3 (Mal65_48800).
2) alpha-Isopropylmalate <=> (2R,3S)-3-Isopropylmalate. alpha-Isopropylmalate <=> 2-Isopropylmaleate + H2O (R03968, EC 4.2.1.33). Catalysed by 3-isopropylmalate/(R)-2-methylmalate dehydratase large subunit: leuC (Mal65_09120); 3-isopropylmalate/(R)-2-methylmalate dehydratase small subunit: leuD1 (Mal65_09110). Then: (2R,3S)-3-Isopropylmalate <=> 2-Isopropylmaleate + H2O (R04001, EC 4.2.1.33). Catalysed by 3-isopropylmalate/(R)-2-methylmalate dehydratase large subunit: leuC; 3-isopropylmalate/(R)-2-methylmalate dehydratase small subunit: leuD1.
3) (2R,3S)-3-Isopropylmalate => 4-Methyl-2-oxopentanoate. (2R,3S)-3-Isopropylmalate + NAD+ <=> (2S)-2-Isopropyl-3-oxosuccinate + NADH + H+ (R04426, EC 1.1.1.85). Catalysed by 3-isopropylmalate dehydrogenase: leuB_1 (Mal65_01240), leuB_2 (Mal65_36830). Then: 4-Methyl-2-oxopentanoate + CO2 <=> (2S)-2-Isopropyl-3-oxosuccinate (R01652). Non-enzymatic.

## Phenylalanine biosynthesis, chorismate => phenylpyruvate => phenylalanine (module M00024, complete in this genome)
1) Chorismate <=> Prephenate (R01715, EC 5.4.99.5). Catalysed by chorismate mutase: aroH (Mal65_06560); chorismate mutase / prephenate dehydratase: pheA (Mal65_20840).
2) Prephenate <=> Phenylpyruvate. Prephenate <=> Phenylpyruvate + H2O + CO2 (R01373, EC 4.2.1.51). Catalysed by chorismate mutase / prephenate dehydratase: pheA.
3) Phenylpyruvate <=> L-Phenylalanine. L-Phenylalanine + 2-Oxoglutarate <=> Phenylpyruvate + L-Glutamate (R00694, EC 2.6.1.1, 2.6.1.57, 2.6.1.9). Catalysed by aspartate aminotransferase: Mal65_26450; histidinol-phosphate aminotransferase: hisC; aromatic-amino-acid transaminase: aspC (Mal65_18060).

## Cysteine biosynthesis, serine => cysteine (module M00021, complete in this genome)
1) L-Serine <=> O-Acetyl-L-serine. L-Serine + Acetyl-CoA <=> O-Acetyl-L-serine + CoA (R00586, EC 2.3.1.30). Catalysed by serine O-acetyltransferase: cysE (Mal65_03640).
2) O-Acetyl-L-serine + Hydrogen sulfide <=> L-Cysteine. O-Acetyl-L-serine + Hydrogen sulfide <=> L-Cysteine + Acetate (R00897, EC 2.5.1.47). Catalysed by cysteine synthase: cysK1 (Mal65_28120).

## Heme biosynthesis, plants and bacteria, glutamate => heme (module M00121, partly present)
1) L-Glutamate <=> L-Glutamyl-tRNA(Glu). tRNA(Glu) + L-Glutamate + ATP <=> L-Glutamyl-tRNA(Glu) + Diphosphate + AMP (R05578, EC 6.1.1.17). Catalysed by glutamyl-tRNA synthetase: gltX1_1 (Mal65_26340), gltX_2 (Mal65_40390).
2) L-Glutamyl-tRNA(Glu) <=> (S)-4-Amino-5-oxopentanoate. L-Glutamyl-tRNA(Glu) + NADPH + H+ <=> (S)-4-Amino-5-oxopentanoate + tRNA(Glu) + NADP+ (R04109, EC 1.2.1.70). Catalysed by glutamyl-tRNA reductase: hemA (Mal65_54890).
3) (S)-4-Amino-5-oxopentanoate <=> 5-Aminolevulinate. 5-Aminolevulinate <=> (S)-4-Amino-5-oxopentanoate (R02272, EC 5.4.3.8). Catalysed by glutamate-1-semialdehyde 2,1-aminomutase: hemL_2 (Mal65_35630), hemL_3 (Mal65_36900).
4) 5-Aminolevulinate <=> Porphobilinogen. 2 5-Aminolevulinate <=> Porphobilinogen + 2 H2O (R00036, EC 4.2.1.24). Catalysed by porphobilinogen synthase: hemB (Mal65_03190).
5) Porphobilinogen <=> Hydroxymethylbilane. 4 Porphobilinogen + H2O <=> Hydroxymethylbilane + 4 Ammonia (R00084, EC 2.5.1.61). Catalysed by hydroxymethylbilane synthase: hemC (Mal65_36890).
6) Hydroxymethylbilane <=> Uroporphyrinogen III. Hydroxymethylbilane <=> Uroporphyrinogen III + H2O (R03165, EC 4.2.1.75). Catalysed by uroporphyrinogen III methyltransferase / synthase: nasF (Mal65_01200).
7) Uroporphyrinogen III <=> Coproporphyrinogen III. Uroporphyrinogen III <=> Coproporphyrinogen III + 4 CO2 (R03197, EC 4.1.1.37). Catalysed by uroporphyrinogen decarboxylase: hemE_2 (Mal65_12120), hemE_3 (Mal65_21220).
8) Coproporphyrinogen III <=> Protoporphyrinogen IX. Reaction R03220 or R06895. No gene is listed for this step.
9) Protoporphyrinogen IX <=> Protoporphyrin. Protoporphyrinogen IX + 3 Oxygen <=> Protoporphyrin + 3 Hydrogen peroxide (R03222, EC 1.3.3.4). Catalysed by protoporphyrinogen/coproporphyrinogen III oxidase: hemY_2 (Mal65_07530), hemY_3 (Mal65_12730).
10) Protoporphyrin <=> Heme. Protoporphyrin + Fe2+ <=> Heme + 2 H+ (R00310, EC 4.98.1.1). Catalysed by protoporphyrin/coproporphyrin ferrochelatase: hemH (Mal65_04350).

## Riboflavin biosynthesis, plants and bacteria, GTP => riboflavin/FMN/FAD (module M00125, partly present)
1) GTP <=> 2,5-Diamino-6-(5-phospho-D-ribosylamino)pyrimidin-4(3H)-one. GTP + 4 H2O <=> Formate + 2,5-Diamino-6-(5-phospho-D-ribosylamino)pyrimidin-4(3H)-one + 2 Orthophosphate (R00425, EC 3.5.4.25). Catalysed by 3,4-dihydroxy 2-butanone 4-phosphate synthase / GTP cyclohydrolase II: ribBA (Mal65_00090).
2) 2,5-Diamino-6-(5-phospho-D-ribosylamino)pyrimidin-4(3H)-one <=> 5-Amino-6-(5'-phosphoribosylamino)uracil. 2,5-Diamino-6-(5-phospho-D-ribosylamino)pyrimidin-4(3H)-one + H2O <=> 5-Amino-6-(5'-phosphoribosylamino)uracil + Ammonia (R03459, EC 3.5.4.26). Catalysed by diaminohydroxyphosphoribosylaminopyrimidine deaminase / 5-amino-6-(5-phosphoribosylamino)uracil reductase: ribD (Mal65_38200).
3) 5-Amino-6-(5'-phosphoribosylamino)uracil <=> 5-Amino-6-(5'-phospho-D-ribitylamino)uracil. 5-Amino-6-(5'-phospho-D-ribitylamino)uracil + NADP+ <=> 5-Amino-6-(5'-phosphoribosylamino)uracil + NADPH + H+ (R03458, EC 1.1.1.193). Catalysed by diaminohydroxyphosphoribosylaminopyrimidine deaminase / 5-amino-6-(5-phosphoribosylamino)uracil reductase: ribD.
4) 5-Amino-6-(5'-phospho-D-ribitylamino)uracil <=> 5-Amino-6-(1-D-ribitylamino)uracil. Reaction R07280. No gene is listed for this step.
5) New starting compound: D-Ribulose 5-phosphate <=> L-3,4-Dihydroxybutan-2-one 4-phosphate. D-Ribulose 5-phosphate <=> L-3,4-Dihydroxybutan-2-one 4-phosphate + Formate (R07281, EC 4.1.99.12). Catalysed by 3,4-dihydroxy 2-butanone 4-phosphate synthase / GTP cyclohydrolase II: ribBA.
6) 5-Amino-6-(1-D-ribitylamino)uracil + L-3,4-Dihydroxybutan-2-one 4-phosphate <=> 6,7-Dimethyl-8-(D-ribityl)lumazine. 5-Amino-6-(1-D-ribitylamino)uracil + L-3,4-Dihydroxybutan-2-one 4-phosphate <=> 6,7-Dimethyl-8-(D-ribityl)lumazine + 2 H2O + Orthophosphate (R04457, EC 2.5.1.78). Catalysed by 6,7-dimethyl-8-ribityllumazine synthase: ribH (Mal65_32400).
7) 6,7-Dimethyl-8-(D-ribityl)lumazine <=> Riboflavin. 2 6,7-Dimethyl-8-(D-ribityl)lumazine <=> Riboflavin + 5-Amino-6-(1-D-ribitylamino)uracil (R00066, EC 2.5.1.9). Catalysed by riboflavin synthase: ribE (Mal65_22400).
8) Riboflavin <=> FMN. ATP + Riboflavin <=> ADP + FMN (R00549, EC 2.7.1.26). Catalysed by riboflavin kinase / FMN adenylyltransferase: ribF (Mal65_46580).
9) FMN <=> FAD. ATP + FMN <=> Diphosphate + FAD (R00161, EC 2.7.7.2). Catalysed by riboflavin kinase / FMN adenylyltransferase: ribF.

## C5 isoprenoid biosynthesis, non-mevalonate pathway (module M00096, partly present)
1) D-Glyceraldehyde 3-phosphate + Pyruvate <=> 1-Deoxy-D-xylulose 5-phosphate. Pyruvate + D-Glyceraldehyde 3-phosphate <=> 1-Deoxy-D-xylulose 5-phosphate + CO2 (R05636, EC 2.2.1.7). Catalysed by 1-deoxy-D-xylulose-5-phosphate synthase: dxs (Mal65_29020).
2) 1-Deoxy-D-xylulose 5-phosphate <=> 2-C-Methyl-D-erythritol 4-phosphate. 2-C-Methyl-D-erythritol 4-phosphate + NADP+ <=> 1-Deoxy-D-xylulose 5-phosphate + NADPH + H+ (R05688, EC 1.1.1.267). Catalysed by 1-deoxy-D-xylulose-5-phosphate reductoisomerase: dxr (Mal65_05040).
3) 2-C-Methyl-D-erythritol 4-phosphate <=> 4-(Cytidine 5'-diphospho)-2-C-methyl-D-erythritol. 2-C-Methyl-D-erythritol 4-phosphate + CTP <=> 4-(Cytidine 5'-diphospho)-2-C-methyl-D-erythritol + Diphosphate (R05633, EC 2.7.7.60). Catalysed by 2-C-methyl-D-erythritol 4-phosphate cytidylyltransferase: ispD (Mal65_09340).
4) 4-(Cytidine 5'-diphospho)-2-C-methyl-D-erythritol <=> 2-Phospho-4-(cytidine 5'-diphospho)-2-C-methyl-D-erythritol. 4-(Cytidine 5'-diphospho)-2-C-methyl-D-erythritol + ATP <=> 2-Phospho-4-(cytidine 5'-diphospho)-2-C-methyl-D-erythritol + ADP (R05634, EC 2.7.1.148). Catalysed by 4-diphosphocytidyl-2-C-methyl-D-erythritol kinase: ispE (Mal65_06470).
5) 2-Phospho-4-(cytidine 5'-diphospho)-2-C-methyl-D-erythritol <=> 2-C-Methyl-D-erythritol 2,4-cyclodiphosphate. 2-Phospho-4-(cytidine 5'-diphospho)-2-C-methyl-D-erythritol <=> 2-C-Methyl-D-erythritol 2,4-cyclodiphosphate + CMP (R05637, EC 4.6.1.12). Catalysed by 2-C-methyl-D-erythritol 2,4-cyclodiphosphate synthase: ispF (Mal65_50690).
6) 2-C-Methyl-D-erythritol 2,4-cyclodiphosphate <=> 1-Hydroxy-2-methyl-2-butenyl 4-diphosphate. 2-C-Methyl-D-erythritol 2,4-cyclodiphosphate + 2 Reduced ferredoxin <=> 1-Hydroxy-2-methyl-2-butenyl 4-diphosphate + H2O + 2 Oxidized ferredoxin (R08689, EC 1.17.7.1). Catalysed by (E)-4-hydroxy-3-methylbut-2-enyl-diphosphate synthase: ispG (Mal65_06080). Alternatively: 1-Hydroxy-2-methyl-2-butenyl 4-diphosphate + H2O + Oxidized flavodoxin <=> 2-C-Methyl-D-erythritol 2,4-cyclodiphosphate + Reduced flavodoxin (R10859, EC 1.17.7.3). Catalysed by (E)-4-hydroxy-3-methylbut-2-enyl-diphosphate synthase: ispG.
7) 1-Hydroxy-2-methyl-2-butenyl 4-diphosphate <=> Isopentenyl diphosphate. 1-Hydroxy-2-methyl-2-butenyl 4-diphosphate + 2 Reduced ferredoxin + 2 H+ <=> Isopentenyl diphosphate + 2 Oxidized ferredoxin + H2O (R05884, EC 1.17.7.4). Catalysed by 4-hydroxy-3-methylbut-2-en-1-yl diphosphate reductase: ispH (Mal65_46100).
8) Isopentenyl diphosphate <=> Dimethylallyl diphosphate. Reaction R01123. No gene is listed for this step.

## Threonine biosynthesis, aspartate => homoserine => threonine (module M00018, partly present)
1) L-Aspartate <=> 4-Phospho-L-aspartate. Reaction R00480 (lysC), as in step 1 of module M00527.
2) 4-Phospho-L-aspartate <=> L-Aspartate 4-semialdehyde. Reaction R02291 (asd), as in step 2 of module M00527.
3) L-Aspartate 4-semialdehyde <=> L-Homoserine. L-Homoserine + NAD+ <=> L-Aspartate 4-semialdehyde + NADH + H+ (R01773, EC 1.1.1.3). Catalysed by homoserine dehydrogenase: hom (Mal65_24000). Alternatively: L-Homoserine + NADP+ <=> L-Aspartate 4-semialdehyde + NADPH + H+ (R01775, EC 1.1.1.3). Catalysed by homoserine dehydrogenase: hom.
4) L-Homoserine <=> O-Phospho-L-homoserine. Reaction R01771. No gene is listed for this step.
5) O-Phospho-L-homoserine <=> L-Threonine. O-Phospho-L-homoserine + H2O <=> L-Threonine + Orthophosphate (R01466, EC 4.2.3.1). Catalysed by threonine synthase: thrC (Mal65_48380).

## Trehalose biosynthesis, D-glucose-1P => trehalose (module M00565, partly present)
1) D-Glucose 1-phosphate <=> ADP-glucose. ATP + D-Glucose 1-phosphate <=> Diphosphate + ADP-glucose (R00948, EC 2.7.7.27). Catalysed by glucose-1-phosphate adenylyltransferase: glgC_1 (Mal65_03110), glgC_2 (Mal65_12710).
2) ADP-glucose <=> Amylose. ADP-glucose + Amylose <=> ADP + Amylose (R02421, EC 2.4.1.21). Catalysed by starch synthase: glgA_1 (Mal65_01120).
3) Amylose <=> Starch (R02110, EC 2.4.1.18). Catalysed by 1,4-alpha-glucan branching enzyme: glgB_1 (Mal65_14700), glgB_2 (Mal65_24100).
4) Starch <=> Maltodextrin. Starch + n H2O <=> (n+1) Maltodextrin (R11261, EC 3.2.1.68). Catalysed by isoamylase: glgX_1 (Mal65_31640), glgX_2 (Mal65_37450).
5) Maltodextrin <=> 1-alpha-D-[(1->4)-alpha-D-Glucosyl](n-1)-alpha-D-glucopyranoside. Reaction R01824. No gene is listed for this step.
6) 1-alpha-D-[(1->4)-alpha-D-Glucosyl](n-1)-alpha-D-glucopyranoside <=> alpha,alpha-Trehalose. 1-alpha-D-[(1->4)-alpha-D-Glucosyl](n-1)-alpha-D-glucopyranoside + H2O <=> alpha,alpha-Trehalose + Maltodextrin (R11256, EC 3.2.1.141). Catalysed by maltooligosyltrehalose trehalohydrolase: treZ (Mal65_07390).

## Ornithine-ammonia cycle (module M00978, partly present)
1) Ammonia <=> L-Glutamine. ATP + L-Glutamate + Ammonia <=> ADP + Orthophosphate + L-Glutamine (R00253, EC 6.3.1.2). Catalysed by glutamine synthetase: glnII (Mal65_00840).
2) L-Glutamine <=> Carbamoyl phosphate. 2 ATP + L-Glutamine + HCO3- + H2O <=> 2 ADP + Orthophosphate + L-Glutamate + Carbamoyl phosphate (R00575, EC 6.3.5.5). Catalysed by carbamoyl-phosphate synthase large subunit: carB (Mal65_01480); carbamoyl-phosphate synthase small subunit: carA (Mal65_09250).
3) Carbamoyl phosphate <=> L-Citrulline. Carbamoyl phosphate + L-Ornithine <=> Orthophosphate + L-Citrulline (R01398, EC 2.1.3.3). Catalysed by ornithine carbamoyltransferase: argF (Mal65_20710).
4) L-Citrulline <=> N-(L-Arginino)succinate. ATP + L-Citrulline + L-Aspartate <=> AMP + Diphosphate + N-(L-Arginino)succinate (R01954, EC 6.3.4.5). Catalysed by argininosuccinate synthase: argG (Mal65_46550).
5) N-(L-Arginino)succinate <=> L-Arginine. N-(L-Arginino)succinate <=> Fumarate + L-Arginine (R01086, EC 4.3.2.1). Catalysed by argininosuccinate lyase: Mal65_53020.
6) L-Arginine <=> CO2 + Ammonia. Reaction R13308. No gene is listed for this step.

## Glyoxylate cycle (module M00012, partly present)
1) Acetyl-CoA + Oxaloacetate <=> Citrate. Citrate + CoA <=> Acetyl-CoA + H2O + Oxaloacetate (R00351, EC 2.3.3.1). Catalysed by citrate synthase: gltA2 (Mal65_32730).
2) Citrate <=> cis-Aconitate. Citrate <=> cis-Aconitate + H2O (R01325, EC 4.2.1.3). Catalysed by aconitate hydratase A / 2-methylisocitrate dehydratase: citB (Mal65_50210).
3) cis-Aconitate <=> Isocitrate. Isocitrate <=> cis-Aconitate + H2O (R01900, EC 4.2.1.3). Catalysed by aconitate hydratase A / 2-methylisocitrate dehydratase: citB.
4) Isocitrate <=> Glyoxylate. Reaction R00479. No gene is listed for this step.
5) Acetyl-CoA + Glyoxylate => (S)-Malate. Reaction R00472 or R00473 then R10612. No gene is listed for this step.
6) (S)-Malate <=> Oxaloacetate. (S)-Malate + NAD+ <=> Oxaloacetate + NADH + H+ (R00342, EC 1.1.1.37). Catalysed by malate dehydrogenase: mdh_2 (Mal65_33480).

## C10-C20 isoprenoid biosynthesis, bacteria (module M00364, partly present)
1) Dimethylallyl diphosphate + Isopentenyl diphosphate <=> Geranyl diphosphate. Dimethylallyl diphosphate + Isopentenyl diphosphate <=> Diphosphate + Geranyl diphosphate (R01658, EC 2.5.1.1). Catalysed by geranylgeranyl diphosphate synthase, type II: Mal65_29010.
2) Geranyl diphosphate + Isopentenyl diphosphate <=> trans,trans-Farnesyl diphosphate. Geranyl diphosphate + Isopentenyl diphosphate <=> Diphosphate + trans,trans-Farnesyl diphosphate (R02003, EC 2.5.1.10). Catalysed by geranylgeranyl diphosphate synthase, type II: Mal65_29010.
3) trans,trans-Farnesyl diphosphate + Isopentenyl diphosphate <=> Geranylgeranyl diphosphate. trans,trans-Farnesyl diphosphate + Isopentenyl diphosphate <=> Diphosphate + Geranylgeranyl diphosphate (R02061, EC 2.5.1.29). Catalysed by geranylgeranyl diphosphate synthase, type II: Mal65_29010.

## dTDP-L-Rha biosynthesis, Glc-1P => dTDP-L-Rha (module M00793, partly present)
1) D-Glucose 1-phosphate <=> dTDP-glucose. dTTP + D-Glucose 1-phosphate <=> Diphosphate + dTDP-glucose (R02328, EC 2.7.7.24). Catalysed by glucose-1-phosphate thymidylyltransferase: rmlA1 (Mal65_23910), rmlA2 (Mal65_51050).
2) dTDP-glucose <=> dTDP-4-oxo-6-deoxy-D-glucose. dTDP-glucose <=> dTDP-4-oxo-6-deoxy-D-glucose + H2O (R06513, EC 4.2.1.46). Catalysed by dTDP-glucose 4,6-dehydratase: rfbB_2 (Mal65_28810), rffG (Mal65_51030).
3) dTDP-4-oxo-6-deoxy-D-glucose <=> dTDP-4-dehydro-beta-L-rhamnose (R06514, EC 5.1.3.13). Catalysed by dTDP-4-dehydrorhamnose 3,5-epimerase: rfbC (Mal65_03440).
4) dTDP-4-dehydro-beta-L-rhamnose <=> dTDP-L-rhamnose. Reaction R02777. No gene is listed for this step.

## Further reactions
  trans-Anhydromevalonate 5-phosphate <=> Isopentenyl phosphate. trans-Anhydromevalonate 5-phosphate <=> Isopentenyl phosphate + CO2 (R12895, EC 4.1.1.126). Catalysed by flavin prenyltransferase: Mal65_42770.
  Hydrogen peroxide <=> Oxygen. 2 Hydrogen peroxide <=> Oxygen + 2 H2O (R00009, EC 1.11.1.6). Catalysed by catalase: cat (Mal65_18450).
  Glycine <=> L-Serine. 5,10-Methylenetetrahydrofolate + Glycine + H2O <=> Tetrahydrofolate + L-Serine (R00945, EC 2.1.2.1). Catalysed by glycine hydroxymethyltransferase: glyA (Mal65_53590).
  Hydroxypyruvate <=> D-Glycerate. D-Glycerate + NAD+ <=> Hydroxypyruvate + NADH + H+ (R01388, EC 1.1.1.29). Catalysed by glycerate dehydrogenase: hprA_2 (Mal65_20100).
  Glycine <=> Ammonia. Glycine + Tetrahydrofolate + NAD+ <=> 5,10-Methylenetetrahydrofolate + Ammonia + CO2 + NADH + H+ (R01221, EC 1.4.1.27). Catalysed by glycine cleavage system P protein (glycine dehydrogenase) subunit 1: gcvPA (Mal65_49740); glycine cleavage system P protein (glycine dehydrogenase) subunit 2: gcvPB (Mal65_49750); dihydrolipoyl dehydrogenase: lpdA (Mal65_08730), lpd (Mal65_21530); glycine cleavage system T protein (aminomethyltransferase): gcvT (Mal65_49720); glycine cleavage system H protein: gcvH_1 (Mal65_28440), gcvH_2 (Mal65_49730).
  Demethylmenaquinol <=> Menaquinol. Demethylmenaquinol + S-Adenosyl-L-methionine <=> Menaquinol + S-Adenosyl-L-homocysteine (R09736, EC 2.1.1.163). Catalysed by demethylmenaquinone methyltransferase / 2-methoxy-6-polyprenyl-1,4-benzoquinol methylase: ubiE_3 (Mal65_42750).
  4-Hydroxybenzoate + all-trans-Polyprenyl diphosphate <=> 4-Hydroxy-3-polyprenylbenzoate. all-trans-Polyprenyl diphosphate + 4-Hydroxybenzoate <=> 4-Hydroxy-3-polyprenylbenzoate + Diphosphate (R05000, EC 2.5.1.39). Catalysed by 4-hydroxybenzoate polyprenyltransferase: ubiA (Mal65_42780).
  4-Hydroxy-3-polyprenylbenzoate <=> 2-Polyprenylphenol. 2-Polyprenylphenol + CO2 <=> 4-Hydroxy-3-polyprenylbenzoate (R04985, EC 4.1.1.98). Catalysed by 4-hydroxy-3-polyprenylbenzoate decarboxylase: Mal65_09020; flavin prenyltransferase: Mal65_42770.
  2-Methoxy-6-all-trans-polyprenyl-1,4-benzoquinol <=> 5-Methoxy-2-methyl-3-(all-trans-polyprenyl)benzene-1,4-diol. S-Adenosyl-L-methionine + 2-Methoxy-6-all-trans-polyprenyl-1,4-benzoquinol <=> S-Adenosyl-L-homocysteine + 5-Methoxy-2-methyl-3-(all-trans-polyprenyl)benzene-1,4-diol (R09737, EC 2.1.1.201). Catalysed by demethylmenaquinone methyltransferase / 2-methoxy-6-polyprenyl-1,4-benzoquinol methylase: ubiE_3.
  D-Fructose 6-phosphate <=> D-Mannose 6-phosphate. D-Mannose 6-phosphate <=> D-Fructose 6-phosphate (R00772, EC 5.3.1.8). Catalysed by mannose-6-phosphate isomerase: gmuF (Mal65_41060).
  D-Mannose 6-phosphate <=> D-Mannose 1-phosphate (R01818, EC 5.4.2.8). Catalysed by phosphomannomutase: glmM (Mal65_30140).
  D-Mannose 1-phosphate <=> GDP-mannose. GTP + D-Mannose 1-phosphate <=> Diphosphate + GDP-mannose (R00885, EC 2.7.7.13). Catalysed by mannose-1-phosphate guanylyltransferase: manC (Mal65_20890).
  Tetracycline <=> Chlortetracycline. Tetracycline + FADH2 + Cl- + Oxygen + H+ <=> Chlortetracycline + FAD + 2 H2O (R11478, EC 1.14.19.49). Catalysed by tetracycline 7-halogenase / FADH2 O2-dependent halogenase: Mal65_29530.
  Uroporphyrinogen III <=> Precorrin 2. 2 S-Adenosyl-L-methionine + Uroporphyrinogen III <=> 2 S-Adenosyl-L-homocysteine + Precorrin 2 (R03194, EC 2.1.1.107). Catalysed by uroporphyrinogen III methyltransferase / synthase: nasF.
  Anthraniloyl-CoA <=> 2-Methylquinolin-4-ol. Anthraniloyl-CoA + 2 Malonyl-CoA <=> 2-Methylquinolin-4-ol + 3 CO2 + 3 CoA (R12049, EC 2.3.1.-). Catalysed by acyl carrier protein: acpP_1 (Mal65_03310), acpP_2 (Mal65_26680), acpP_3 (Mal65_44320).
  Indoleglycerol phosphate <=> Indole. Indoleglycerol phosphate <=> Indole + D-Glyceraldehyde 3-phosphate (R02340, EC 4.2.1.20). Catalysed by tryptophan synthase alpha chain: trpA; tryptophan synthase beta chain: trpB_2; tryptophan synthase beta chain: trpB_1.
  L-Methionine <=> S-Adenosyl-L-methionine. Orthophosphate + Diphosphate + S-Adenosyl-L-methionine <=> ATP + L-Methionine + H2O (R00177, EC 2.5.1.6). Catalysed by S-adenosylmethionine synthetase: metK (Mal65_08840).
  O-Phospho-L-serine <=> N-[(2S)-2-Amino-2-carboxyethyl]-L-glutamate. O-Phospho-L-serine + L-Glutamate <=> N-[(2S)-2-Amino-2-carboxyethyl]-L-glutamate + Orthophosphate (R11705, EC 2.5.1.140). Catalysed by N-(2-amino-2-carboxyethyl)-L-glutamate synthase: sbnA (Mal65_18490).
  Monodechloroaminopyrrolnitrin <=> Aminopyrrolnitrin. Monodechloroaminopyrrolnitrin + FADH2 + Cl- + Oxygen + H+ <=> Aminopyrrolnitrin + FAD + 2 H2O (R11106, EC 1.14.19.-). Catalysed by tetracycline 7-halogenase / FADH2 O2-dependent halogenase: Mal65_29530.
  Prephenate <=> L-Arogenate. Oxaloacetate + L-Arogenate <=> L-Aspartate + Prephenate (R01731, EC 2.6.1.57). Catalysed by aromatic-amino-acid transaminase: aspC.
  Fe-coproporphyrin III <=> Heme. Fe-coproporphyrin III + 2 S-Adenosyl-L-methionine <=> Heme + 2 CO2 + 2 5'-Deoxyadenosine + 2 L-Methionine (R12002, EC 1.3.98.6). Catalysed by AdoMet-dependent heme synthase: albA (Mal65_07540).
  Fe-coproporphyrin III <=> Heme. Fe-coproporphyrin III + 2 Hydrogen peroxide <=> Heme + 2 CO2 + 4 H2O (R11522, EC 1.3.98.5). Catalysed by hydrogen peroxide-dependent heme synthase: Mal65_42000.
  L-Arogenate <=> L-Phenylalanine. L-Arogenate <=> L-Phenylalanine + H2O + CO2 (R00691, EC 4.2.1.51). Catalysed by chorismate mutase / prephenate dehydratase: pheA.
  L-Histidine => Hercynine. L-Histidine + 3 S-Adenosyl-L-methionine + H+ <=> Hercynine + 3 S-Adenosyl-L-homocysteine (R01169, EC 2.1.1.44). Catalysed by L-histidine Nalpha-methyltransferase: egtD (Mal65_23740).
